One subsystem of Escherichia coli 042 (maitevs/proyecto_redes), a genome-scale metabolic model of Escherichia coli 042: 895 reactions (part 1 of 4).
The model file names no subsystems; reactions are grouped by the subsystem or pathway that their identifiers have in BiGG, VMH, KEGG or MetaCyc, so a group may be only a fragment of its pathway.

1. Adenosylcobalamin diffusion extracellular to periplasm
   Adenosylcobalamin [extracellular] <=> Adenosylcobalamin [periplasm]

2. L-alanyl-L-aspartate diffusion extracellular to periplasm
   L-alanyl-L-aspartate [extracellular] <=> L-alanyl-L-aspartate [periplasm]

3. L-alanyl-L-aspartate transport via ABC system, periplasmatic
   L-alanyl-L-aspartate [periplasm] + ATP-energy [cytosol] + H2O [cytosol] => ADP [cytosol] + L-alanyl-L-aspartate [cytosol] + H+ [cytosol] + phosphate [cytosol]

4. L-alanyl-L-glutamine diffusion extracellular to periplasm
   L-alanyl-L-glutamine [extracellular] <=> L-alanyl-L-glutamine [periplasm]

5. L-alanyl-L-glutamine transport via ABC system, periplasmatic
   L-alanyl-L-glutamine [periplasm] + ATP-energy [cytosol] + H2O [cytosol] => ADP [cytosol] + L-alanyl-L-glutamine [cytosol] + H+ [cytosol] + phosphate [cytosol]

6. L-alanyl-L-glutamate diffusion extracellular to periplasm
   L-alanyl-L-glutamate [extracellular] <=> L-alanyl-L-glutamate [periplasm]

7. L-alanylglycine diffusion extracellular to periplasm
   L-alanylglycine [extracellular] <=> L-alanylglycine [periplasm]

8. L-alanylglycine transport via ABC system, periplasmatic
   L-alanylglycine [periplasm] + ATP-energy [cytosol] + H2O [cytosol] => ADP [cytosol] + L-alanylglycine [cytosol] + H+ [cytosol] + phosphate [cytosol]

9. L-arabinose diffusion extracellular to periplasm
   L-arabinose [extracellular] <=> L-arabinose [periplasm]

10. L-arginine diffusion extracellular to periplasm
   L-arginine [extracellular] <=> L-arginine [periplasm]

11. Y+Lat2 Utilized Transport, periplasmatic
   L-arginine [periplasm] + L-Ornithine [cytosol] <=> L-arginine [cytosol] + L-Ornithine [periplasm]

12. L-aspartate diffusion extracellular to periplasm
   L-aspartate [extracellular] <=> L-aspartate [periplasm]

13. Aspartate transport via proton symport (2 H) irreversible, periplasmatic
   L-aspartate [periplasm] + 2 H+ [periplasm] => L-aspartate [cytosol] + 2 H+ [cytosol]

14. Benzamide transport via proton symport, periplasm
   Benzamide [periplasm] + H+ [periplasm] <=> Benzamide [cytosol] + H+ [cytosol]

15. Beta-glucuronidase reaction product export Benzoate, periplasmatic
   Benzoate [cytosol] => Benzoate [periplasm]

16. Calcium transport via proton antiport, irreversible, periplasmatic
   Calcium(2+) [periplasm] + H+ [cytosol] => Calcium(2+) [cytosol] + H+ [periplasm]

17. Cob(I)alamin diffusion extracellular to periplasm
   Cob(I)alamin [extracellular] <=> Cob(I)alamin [periplasm]

18. Cob(II)alamin diffusion extracellular to periplasm
   Cob(II)alamin [extracellular] <=> Cob(II)alamin [periplasm]

19. Cob(II)alamin transport via ABC system, periplasmatic
   ATP-energy [cytosol] + Cob(II)alamin [periplasm] + H2O [cytosol] => ADP [cytosol] + Cob(II)alamin [cytosol] + H+ [cytosol] + phosphate [cytosol]

20. Cadmium transport out via ABC system, periplasmatic
   ATP-energy [cytosol] + Cadmium [cytosol] + H2O [cytosol] => ADP [cytosol] + Cadmium [periplasm] + H+ [cytosol] + phosphate [cytosol]

21. Cobalt transport in/out via permease (no H+), periplasmatic
   Co2+ [cytosol] <=> Co2+ [periplasm]

22. Iron (III) dicitrate transport via ABC system, periplasmatic
   ATP-energy [cytosol] + 2 Citrate [periplasm] + Fe3+ [periplasm] + H2O [cytosol] => ADP [cytosol] + 2 Citrate [cytosol] + Fe3+ [cytosol] + H+ [cytosol] + phosphate [cytosol]

23. Folate diffusion extracellular to periplasm
   Folate [extracellular] <=> Folate [periplasm]

24. L-glutamate diffusion extracellular to periplasm
   L-glutamate [extracellular] <=> L-glutamate [periplasm]

25. Major Facilitator (Mfs) Tcdb:2.A.18.6.3, periplasmatic
   L-glutamate [periplasm] + Sodium [periplasm] => L-glutamate [cytosol] + Sodium [cytosol]

26. L-glutamate transport in via proton symport, periplasmatic
   L-glutamate [periplasm] + H+ [periplasm] => L-glutamate [cytosol] + H+ [cytosol]

27. Glycyl-L-asparagine diffusion extracellular to periplasm
   Glycyl-L-asparagine [extracellular] <=> Glycyl-L-asparagine [periplasm]

28. Glycyl-L-asparagine transport via ABC system, periplasmatic
   ATP-energy [cytosol] + Glycyl-L-asparagine [periplasm] + H2O [cytosol] => ADP [cytosol] + Glycyl-L-asparagine [cytosol] + H+ [cytosol] + phosphate [cytosol]

29. Glycyl-L-aspartate diffusion extracellular to periplasm
   Glycyl-L-aspartate [extracellular] <=> Glycyl-L-aspartate [periplasm]

30. Glycyl-L-aspartate transport via ABC system, periplasmatic
   ATP-energy [cytosol] + Glycyl-L-aspartate [periplasm] + H2O [cytosol] => ADP [cytosol] + Glycyl-L-aspartate [cytosol] + H+ [cytosol] + phosphate [cytosol]

31. Gly-Cys diffusion extracellular to periplasm
   Gly-Cys [extracellular] <=> Gly-Cys [periplasm]

32. Gly-Cys ABC transporter, periplasmatic
   ATP-energy [cytosol] + Gly-Cys [periplasm] + H2O [cytosol] => ADP [cytosol] + Gly-Cys [cytosol] + H+ [cytosol] + phosphate [cytosol]

33. Glycylleucine diffusion extracellular to periplasm
   Glycylleucine [extracellular] <=> Glycylleucine [periplasm]

34. Transport of Glycylleucine by the Apical Pept1 Amino Acid Transporters, periplasmatic
   Glycylleucine [periplasm] + H+ [periplasm] => Glycylleucine [cytosol] + H+ [cytosol]

35. Glycylproline diffusion extracellular to periplasm
   Glycylproline [extracellular] <=> Glycylproline [periplasm]

36. Glycyl-L-proline transport via ABC system, periplasmatic
   ATP-energy [cytosol] + Glycylproline [periplasm] + H2O [cytosol] => ADP [cytosol] + Glycylproline [cytosol] + H+ [cytosol] + phosphate [cytosol]

37. Glycyl-L-tyrosine diffusion extracellular to periplasm
   Glycyl-L-tyrosine [extracellular] <=> Glycyl-L-tyrosine [periplasm]

38. Glycyl-L-tyrosine transport via ABC system, periplasmatic
   ATP-energy [cytosol] + Glycyl-L-tyrosine [periplasm] + H2O [cytosol] => ADP [cytosol] + Glycyl-L-tyrosine [cytosol] + H+ [cytosol] + phosphate [cytosol]

39. L-histidine diffusion extracellular to periplasm
   L-histidine [extracellular] <=> L-histidine [periplasm]

40. Transport of L-Histidine by Y+ Transporter, periplasmatic
   L-histidine [cytosol] <=> L-histidine [periplasm]

41. L histidine transport in via proton symport, periplasmatic
   H+ [periplasm] + L-histidine [periplasm] => H+ [cytosol] + L-histidine [cytosol]

42. L-isoleucine diffusion extracellular to periplasm
   L-isoleucine [extracellular] <=> L-isoleucine [periplasm]

43. Potassium transport via uniport reversible (facilitated diffusion), periplasmatic
   Potassium [periplasm] <=> Potassium [cytosol]

44. D-lactate diffusion extracellular to periplasm
   D-lactate [extracellular] <=> D-lactate [periplasm]

45. L-lactate diffusion extracellular to periplasm
   L-lactate [extracellular] <=> L-lactate [periplasm]

46. L-leucine diffusion extracellular to periplasm
   L-leucine [extracellular] <=> L-leucine [periplasm]

47. Maltohexaose diffusion extracellular to periplasm
   Maltohexaose [extracellular] <=> Maltohexaose [periplasm]

48. Maltotriose diffusion extracellular to periplasm
   Maltotriose [extracellular] <=> Maltotriose [periplasm]

49. Maltose diffusion extracellular to periplasm
   Maltose [extracellular] <=> Maltose [periplasm]

50. L-methionyl-L-alanine diffusion extracellular to periplasm
   L-methionyl-L-alanine [extracellular] <=> L-methionyl-L-alanine [periplasm]

51. L-methionyl-L-alanine transport via ABC system, periplasmatic
   ATP-energy [cytosol] + H2O [cytosol] + L-methionyl-L-alanine [periplasm] => ADP [cytosol] + H+ [cytosol] + L-methionyl-L-alanine [cytosol] + phosphate [cytosol]

52. L-methionine-R-sulfoxide diffusion extracellular to periplasm
   L-methionine-R-sulfoxide [extracellular] <=> L-methionine-R-sulfoxide [periplasm]

53. L-Methionine Sulfoxide diffusion extracellular to periplasm
   L-Methionine Sulfoxide [extracellular] <=> L-Methionine Sulfoxide [periplasm]

54. D-Methionine diffusion extracellular to periplasm
   D-Methionine [extracellular] <=> D-Methionine [periplasm]

55. L-methionine diffusion extracellular to periplasm
   L-methionine [extracellular] <=> L-methionine [periplasm]

56. Mn2+ diffusion extracellular to periplasm
   Mn2+ [extracellular] <=> Mn2+ [periplasm]

57. Manganese transport via ABC system, periplasmatic
   ATP-energy [cytosol] + H2O [cytosol] + Mn2+ [periplasm] => ADP [cytosol] + H+ [cytosol] + Mn2+ [cytosol] + phosphate [cytosol]

58. Sodium diffusion extracellular to periplasm
   Sodium [extracellular] <=> Sodium [periplasm]

59. Sodium Proton Antiporter (H:Na Is 1:1), periplasmatic
   H+ [periplasm] + Sodium [cytosol] <=> H+ [cytosol] + Sodium [periplasm]

60. Transport of Ammonium ion, periplasmatic
   Ammonium [periplasm] <=> Ammonium [cytosol]

61. O2 transport in via diffusion, periplasmatic
   O2 [periplasm] => O2 [cytosol]

62. Octadecanoate (n-C18:0) diffusion extracellular to periplasm
   Octadecanoate (n-C18:0) [extracellular] <=> Octadecanoate (n-C18:0) [periplasm]

63. Oxalate secretion by diffusion, periplasmatic
   Oxalate(2-) [cytosol] => Oxalate(2-) [periplasm]

64. Oxalate(2-) diffusion extracellular to periplasm
   Oxalate(2-) [extracellular] <=> Oxalate(2-) [periplasm]

65. Lead diffusion extracellular to periplasm
   Lead [extracellular] <=> Lead [periplasm]

66. Lead (Pb+2) ABC transporter, periplasmatic
   ATP-energy [cytosol] + H2O [cytosol] + Lead [cytosol] => ADP [cytosol] + H+ [cytosol] + Lead [periplasm] + phosphate [cytosol]

67. Protoheme diffusion extracellular to periplasm
   Protoheme [extracellular] <=> Protoheme [periplasm]

68. Heme transport via ABC system, periplasmatic
   ATP-energy [cytosol] + H2O [cytosol] + Protoheme [periplasm] => ADP [cytosol] + H+ [cytosol] + Protoheme [cytosol] + phosphate [cytosol]

69. Phosphate transport via ABC system, periplasmatic
   ATP-energy [cytosol] + H2O [cytosol] + phosphate [periplasm] => ADP [cytosol] + H+ [cytosol] + 2 phosphate [cytosol]

70. PIt6b irreversible, periplasmatic
   H+ [periplasm] + phosphate [periplasm] => H+ [cytosol] + phosphate [cytosol]

71. PIt7ir, periplasmatic
   3 Sodium [periplasm] + phosphate [periplasm] => 3 Sodium [cytosol] + phosphate [cytosol]

72. Diphosphate exporter, periplasmatic
   Diphosphate [cytosol] => Diphosphate [periplasm]

73. L-proline diffusion extracellular to periplasm
   L-proline [extracellular] <=> L-proline [periplasm]

74. Transport of Proline via Pat4, periplasmatic
   L-proline [periplasm] <=> L-proline [cytosol]

75. L proline transport in via proton symport, periplasmatic
   H+ [periplasm] + L-proline [periplasm] => H+ [cytosol] + L-proline [cytosol]

76. L-serine diffusion extracellular to periplasm
   L-serine [extracellular] <=> L-serine [periplasm]

77. Major Facilitator (Mfs) Tcdb:2.A.18.8.1, periplasmatic
   H+ [periplasm] + L-serine [periplasm] => H+ [cytosol] + L-serine [cytosol]

78. Major Facilitator (Mfs) Tcdb:2.A.1.44.1, periplasmatic
   L-serine [periplasm] <=> L-serine [cytosol]

79. Thymidine diffusion extracellular to periplasm
   Thymidine [extracellular] <=> Thymidine [periplasm]

80. Thymidine Transport in via Proton Symport Reversible, periplasmatic
   H+ [periplasm] + Thymidine [periplasm] <=> H+ [cytosol] + Thymidine [cytosol]

81. Thymidine Transport in via Sodium Symport, periplasmatic
   Sodium [periplasm] + Thymidine [periplasm] => Sodium [cytosol] + Thymidine [cytosol]

82. Tetradecanoate (n-C14:0) diffusion extracellular to periplasm
   Tetradecanoate (n-C14:0) [extracellular] <=> Tetradecanoate (n-C14:0) [periplasm]

83. L-tyrosine diffusion extracellular to periplasm
   L-tyrosine [extracellular] <=> L-tyrosine [periplasm]

84. L-valine diffusion extracellular to periplasm
   L-valine [extracellular] <=> L-valine [periplasm]

85. Zinc diffusion extracellular to periplasm
   Zinc [extracellular] <=> Zinc [periplasm]

86. Major Facilitator(MFS) TCDB:2.A.1.14.6, periplasmatic
   Chloride [periplasm] <=> Chloride [cytosol]

87. 4-Aminobutanoate diffusion extracellular to periplasm
   4-Aminobutanoate [extracellular] <=> 4-Aminobutanoate [periplasm]

88. N-acetyl-D-glucosamine diffusion extracellular to periplasm
   N-acetyl-D-glucosamine [extracellular] <=> N-acetyl-D-glucosamine [periplasm]

89. Acetate transporter, periplasmatic
   Acetate [periplasm] <=> Acetate [cytosol]

90. Arsenite transport via diffusion, periplasmatic
   Arsenite [periplasm] <=> Arsenite [cytosol]

91. Arsenate transport via permease, periplasmatic
   Arsenate [periplasm] <=> Arsenate [cytosol]

92. Choline diffusion extracellular to periplasm
   Choline [extracellular] <=> Choline [periplasm]

93. Choline transport via proton symport, reversible, periplasmatic
   Choline [periplasm] + H+ [periplasm] <=> Choline [cytosol] + H+ [cytosol]

94. Gemcitabine diffusion extracellular to periplasm
   Gemcitabine [extracellular] <=> Gemcitabine [periplasm]

95. Cytidine Deaminase (Gemcitabine), periplasmatic
   Gemcitabine + H2O + H+ => 2,2-Difluorodeoxyuridine + Ammonium  (periplasm)

96. 2,2-Difluorodeoxyuridine diffusion extracellular to periplasm
   2,2-Difluorodeoxyuridine [extracellular] <=> 2,2-Difluorodeoxyuridine [periplasm]

97. Deoxyribose transport via ABC system, periplasmatic
   ATP-energy [cytosol] + 2-deoxy-D-ribose [periplasm] + H2O [cytosol] => ADP [cytosol] + 2-deoxy-D-ribose [cytosol] + H+ [cytosol] + phosphate [cytosol]

98. Ferrichrome diffusion extracellular to periplasm
   Ferrichrome [extracellular] <=> Ferrichrome [periplasm]

99. Fumarate irreversible transport via symport, periplasmatic
   Fumarate [periplasm] + H+ [periplasm] => Fumarate [cytosol] + H+ [cytosol]

100. D-Galactarate diffusion extracellular to periplasm
   D-Galactarate [extracellular] <=> D-Galactarate [periplasm]

101. Galactarate transport in via proton symport, periplasmatic
   D-Galactarate [periplasm] + H+ [periplasm] <=> D-Galactarate [cytosol] + H+ [cytosol]

102. Glucarate transport in via proton symport, periplasmatic
   D-glucarate(2-) [periplasm] + H+ [periplasm] <=> D-glucarate(2-) [cytosol] + H+ [cytosol]

103. D-glucose diffusion extracellular to periplasm
   D-glucose [extracellular] <=> D-glucose [periplasm]

104. L-glutamine diffusion extracellular to periplasm
   L-glutamine [extracellular] <=> L-glutamine [periplasm]

105. L-glutamine reversible transport via proton symport, periplasmatic
   L-glutamine [periplasm] + H+ [periplasm] <=> L-glutamine [cytosol] + H+ [cytosol]

106. Hydrogen transport, periplasmatic
   Hydrogen [cytosol] <=> Hydrogen [periplasm]

107. Hexanesulfonate diffusion extracellular to periplasm
   Hexanesulfonate [extracellular] <=> Hexanesulfonate [periplasm]

108. Hexanesulfonate transport via ABC system, periplasmatic
   ATP-energy [cytosol] + H2O [cytosol] + Hexanesulfonate [periplasm] => ADP [cytosol] + H+ [cytosol] + Hexanesulfonate [cytosol] + phosphate [cytosol]

109. L-lysine diffusion extracellular to periplasm
   L-lysine [extracellular] <=> L-lysine [periplasm]

110. L-lysine reversible transport via proton symport, periplasmatic
   H+ [periplasm] + L-lysine [periplasm] <=> H+ [cytosol] + L-lysine [cytosol]

111. (S)-malate(2-) diffusion extracellular to periplasm
   (S)-Malate [extracellular] <=> (S)-Malate [periplasm]

112. L-malate reversible transport via proton symport, periplasmatic
   H+ [periplasm] + (S)-Malate [periplasm] <=> H+ [cytosol] + (S)-Malate [cytosol]

113. 3-(n-Morpholino)Propanesulfonic Acid diffusion extracellular to periplasm
   3-(n-Morpholino)Propanesulfonic Acid [extracellular] <=> 3-(n-Morpholino)Propanesulfonic Acid [periplasm]

114. MOPS transport via ABC system, periplasmatic
   ATP-energy [cytosol] + H2O [cytosol] + 3-(n-Morpholino)Propanesulfonic Acid [periplasm] => ADP [cytosol] + H+ [cytosol] + 3-(n-Morpholino)Propanesulfonic Acid [cytosol] + phosphate [cytosol]

115. Menaquinone 7 diffusion extracellular to periplasm
   Menaquinone 7 [extracellular] <=> Menaquinone 7 [periplasm]

116. Nitrite transport in via proton symport, irreversible, periplasmatic
   H+ [periplasm] + Nitrite [periplasm] => H+ [cytosol] + Nitrite [cytosol]

117. L-phenylalanine diffusion extracellular to periplasm
   L-phenylalanine [extracellular] <=> L-phenylalanine [periplasm]

118. L-phenylalanine transport via proton symport, periplasmatic
   H+ [periplasm] + L-phenylalanine [periplasm] => H+ [cytosol] + L-phenylalanine [cytosol]

119. Transport of L-Phenylalanine  via Diffusion, periplasmatic
   L-phenylalanine [periplasm] <=> L-phenylalanine [cytosol]

120. Propionate transport via proton symport reversible, periplasmatic
   H+ [cytosol] + Propionate [cytosol] <=> H+ [periplasm] + Propionate [periplasm]

121. R406 diffusion extracellular to periplasm
   R406 [extracellular] <=> R406 [periplasm]

122. R788 (Fostamatinib) diffusion extracellular to periplasm
   R788 (Fostamatinib) [extracellular] <=> R788 (Fostamatinib) [periplasm]

123. D-ribose transport out via ABC system, periplasmatic
   ATP-energy [cytosol] + H2O [cytosol] + D-ribose [cytosol] => ADP [cytosol] + H+ [cytosol] + phosphate [cytosol] + D-ribose [periplasm]

124. D-ribose diffusion extracellular to periplasm
   D-ribose [extracellular] <=> D-ribose [periplasm]

125. Riboflavin diffusion extracellular to periplasm
   Riboflavin [extracellular] <=> Riboflavin [periplasm]

126. Riboflavin transport in via proton symport reversible, periplasmatic
   H+ [periplasm] + Riboflavin [periplasm] <=> H+ [cytosol] + Riboflavin [cytosol]

127. L-rhamnose transport via proton symport, periplasmatic
   H+ [periplasm] + L-Rhamnose [periplasm] <=> H+ [cytosol] + L-Rhamnose [cytosol]

128. D-glucitol diffusion extracellular to periplasm
   D-glucitol [extracellular] <=> D-glucitol [periplasm]

129. Siroheme diffusion extracellular to periplasm
   Siroheme [extracellular] <=> Siroheme [periplasm]

130. Siroheme transport via ABC system, periplasmatic
   ATP-energy [cytosol] + H2O [cytosol] + Siroheme [periplasm] => ADP [cytosol] + H+ [cytosol] + phosphate [cytosol] + Siroheme [cytosol]

131. L-threonine diffusion extracellular to periplasm
   L-threonine [extracellular] <=> L-threonine [periplasm]

132. L-tryptophan diffusion extracellular to periplasm
   L-tryptophan [extracellular] <=> L-tryptophan [periplasm]

133. 2-Dehydro-3-deoxy-D-gluconate diffusion extracellular to periplasm
   2-Dehydro-3-deoxy-D-gluconate [extracellular] <=> 2-Dehydro-3-deoxy-D-gluconate [periplasm]

134. 2-Demethylmenaquinone 8 diffusion extracellular to periplasm
   2-Demethylmenaquinone 8 [extracellular] <=> 2-Demethylmenaquinone 8 [periplasm]

135. 2-Demethylmenaquinone 8 uptake via ABC transporter, periplasmatic
   2-Demethylmenaquinone 8 [periplasm] + ATP-energy [cytosol] + H2O [cytosol] => 2-Demethylmenaquinone 8 [cytosol] + ADP [cytosol] + H+ [cytosol] + phosphate [cytosol]

136. 5-Fluorouracil diffusion extracellular to periplasm
   5-Fluorouracil [extracellular] <=> 5-Fluorouracil [periplasm]

137. 5-Fluorouracil transport via Faciliated Diffusion, periplasmatic
   5-Fluorouracil [periplasm] <=> 5-Fluorouracil [cytosol]

138. L-alanine diffusion extracellular to periplasm
   L-alanine [extracellular] <=> L-alanine [periplasm]

139. Transport of Alanine via Pat4, periplasmatic
   L-alanine [periplasm] <=> L-alanine [cytosol]

140. 2,3-dihydroxicinnamic acid diffusion extracellular to periplasm
   2,3-dihydroxicinnamic acid [extracellular] <=> 2,3-dihydroxicinnamic acid [periplasm]

141. 2,3-dihydroxicinnamic acid transport in via proton symport reversible, periplasmatic
   2,3-dihydroxicinnamic acid [periplasm] + H+ [periplasm] <=> 2,3-dihydroxicinnamic acid [cytosol] + H+ [cytosol]

142. 3-(2,3-Dihydroxyphenyl)propanoate diffusion extracellular to periplasm
   3-(2,3-Dihydroxyphenyl)propanoate [extracellular] <=> 3-(2,3-Dihydroxyphenyl)propanoate [periplasm]

143. 3-(2,3-Dihydroxyphenyl)propanoate transport in via proton symport reversible, periplasmatic
   3-(2,3-Dihydroxyphenyl)propanoate [periplasm] + H+ [periplasm] <=> 3-(2,3-Dihydroxyphenyl)propanoate [cytosol] + H+ [cytosol]

144. 5-Fluorocytosine diffusion extracellular to periplasm
   5-Fluorocytosine [extracellular] <=> 5-Fluorocytosine [periplasm]

145. 5-fluorocytosine transport via Faciliated Diffusion, periplasmatic
   5-Fluorocytosine [periplasm] <=> 5-Fluorocytosine [cytosol]

146. D-Galactonate diffusion extracellular to periplasm
   D-Galactonate [extracellular] <=> D-Galactonate [periplasm]

147. D-galactonate transport via proton symport, reversible, periplasmatic
   D-Galactonate [periplasm] + H+ [periplasm] <=> D-Galactonate [cytosol] + H+ [cytosol]

148. Hexadecanoate (n-C16:0) diffusion extracellular to periplasm
   Hexadecanoate (n-C16:0) [extracellular] <=> Hexadecanoate (n-C16:0) [periplasm]

149. Hypoxanthine diffusion extracellular to periplasm
   Hypoxanthine [extracellular] <=> Hypoxanthine [periplasm]

150. Hypoxanthine transport irreversible, periplasmatic
   Hypoxanthine [periplasm] => Hypoxanthine [cytosol]

151. Menaquinone Secretion/ Uptake (Menaquinone 8), periplasmatic
   Menaquinone 8 [cytosol] <=> Menaquinone 8 [periplasm]

152. Menaquinone 8 diffusion extracellular to periplasm
   Menaquinone 8 [extracellular] <=> Menaquinone 8 [periplasm]

153. Phenylacetate diffusion extracellular to periplasm
   Phenylacetate [extracellular] <=> Phenylacetate [periplasm]

154. Phenylacetate transport in via proton symporter, periplasmatic
   H+ [periplasm] + Phenylacetate [periplasm] <=> H+ [cytosol] + Phenylacetate [cytosol]

155. Pimelate diffusion extracellular to periplasm
   Pimelate [extracellular] <=> Pimelate [periplasm]

156. Pimelate transport via diffusion, reversible, periplasmatic
   Pimelate [periplasm] <=> Pimelate [cytosol]

157. Aldehydo-D-xylose diffusion extracellular to periplasm
   Aldehydo-D-xylose [extracellular] <=> Aldehydo-D-xylose [periplasm]

158. D-Xylose Reversible Transport, periplasmatic
   Aldehydo-D-xylose [periplasm] <=> Aldehydo-D-xylose [cytosol]

159. 4-Aminobenzoate diffusion extracellular to periplasm
   4-Aminobenzoate [extracellular] <=> 4-Aminobenzoate [periplasm]

160. 4-aminobenzoic acid transport via proton symport, periplasmatic
   4-Aminobenzoate [periplasm] + H+ [periplasm] => 4-Aminobenzoate [cytosol] + H+ [cytosol]

161. 5-aminosalicylic acid (Mesalamine) diffusion extracellular to periplasm
   5-Aminosalicylic Acid (Mesalamine) [extracellular] <=> 5-Aminosalicylic Acid (Mesalamine) [periplasm]

162. 5-aminosalicylic acid permease, periplasmatic
   5-Aminosalicylic Acid (Mesalamine) [periplasm] <=> 5-Aminosalicylic Acid (Mesalamine) [cytosol]

163. 5-Methylthioadenosine diffusion extracellular to periplasm
   5-Methylthioadenosine [extracellular] <=> 5-Methylthioadenosine [periplasm]

164. Transport of 5-S-Methyl-5-Thioadenosine, periplasmatic
   5-Methylthioadenosine [periplasm] <=> 5-Methylthioadenosine [cytosol]

165. 7-Aminoclonazepam diffusion extracellular to periplasm
   7-Aminoclonazepam [extracellular] <=> 7-Aminoclonazepam [periplasm]

166. 7-Amino Nitrozepam diffusion extracellular to periplasm
   7-Amino Nitrozepam [extracellular] <=> 7-Amino Nitrozepam [periplasm]

167. Chloramphenicol diffusion extracellular to periplasm
   Chloramphenicol [extracellular] <=> Chloramphenicol [periplasm]

168. Clonazepam diffusion extracellular to periplasm
   Clonazepam [extracellular] <=> Clonazepam [periplasm]

169. H2s transport (diffusion), periplasmatic
   Hydrosulfide [periplasm] <=> Hydrosulfide [cytosol]

170. Nitrosochloramphenicol diffusion extracellular to periplasm
   Nitrosochloramphenicol [extracellular] <=> Nitrosochloramphenicol [periplasm]

171. Nitrazepam, Benzalin, Neozepam diffusion extracellular to periplasm
   Nitrazepam, Benzalin, Neozepam [extracellular] <=> Nitrazepam, Benzalin, Neozepam [periplasm]

172. Prontosil diffusion extracellular to periplasm
   Prontosil [extracellular] <=> Prontosil [periplasm]

173. Pyridoxamine transport via ECF transporter, periplasmatic
   ATP-energy [cytosol] + H2O [cytosol] + Pyridoxamine [periplasm] => ADP [cytosol] + H+ [cytosol] + phosphate [cytosol] + Pyridoxamine [cytosol]

174. Pyridoxine transport via ECF transporter, periplasmatic
   ATP-energy [cytosol] + H2O [cytosol] + Pyridoxine [periplasm] => ADP [cytosol] + H+ [cytosol] + phosphate [cytosol] + Pyridoxine [cytosol]

175. Pyridoxal transport via ECF transporter, periplasmatic
   ATP-energy [cytosol] + H2O [cytosol] + Pyridoxal [periplasm] => ADP [cytosol] + H+ [cytosol] + phosphate [cytosol] + Pyridoxal [cytosol]

176. Spermidine excretion (cytosol to extracellular), periplasmatic
   Spermidine [cytosol] => Spermidine [periplasm]

177. 1,5-Diaminopentane diffusion extracellular to periplasm
   1,5-Diaminopentane [extracellular] <=> 1,5-Diaminopentane [periplasm]

178. 1,5-Diaminopentane (cadaverine) export, periplasmatic
   1,5-Diaminopentane [cytosol] => 1,5-Diaminopentane [periplasm]

179. L-asparagine diffusion extracellular to periplasm
   L-asparagine [extracellular] <=> L-asparagine [periplasm]

180. Glycine betaine transport via proton symport, reversible, periplasmatic
   Glycine betaine [periplasm] + H+ [periplasm] <=> Glycine betaine [cytosol] + H+ [cytosol]

181. Nicotinic acid transport by proton symport reversible, periplasmatic
   H+ [cytosol] + Nicotinate [cytosol] <=> H+ [periplasm] + Nicotinate [periplasm]

182. (R)-Pantothenate diffusion extracellular to periplasm
   (R)-Pantothenate [extracellular] <=> (R)-Pantothenate [periplasm]

183. Putrescine excretion (cytosol to extracellular), periplasmatic
   Putrescine [cytosol] => Putrescine [periplasm]

184. Crotonobetaine diffusion extracellular to periplasm
   Crotonobetaine [extracellular] <=> Crotonobetaine [periplasm]

185. P-Cresol diffusion extracellular to periplasm
   P-Cresol [extracellular] <=> P-Cresol [periplasm]

186. P-cresol transport via proton symport, periplasmatic
   H+ [periplasm] + P-Cresol [periplasm] <=> H+ [cytosol] + P-Cresol [cytosol]

187. D-alanine diffusion extracellular to periplasm
   D-alanine [extracellular] <=> D-alanine [periplasm]

188. D-Alanine Transport via Proton Symport, periplasmatic
   D-alanine [periplasm] + H+ [periplasm] <=> D-alanine [cytosol] + H+ [cytosol]

189. Formate transport in via proton symport, periplasmatic
   Formate [periplasm] + H+ [periplasm] <=> Formate [cytosol] + H+ [cytosol]

190. Glycine Reversible Transport via Proton Symport, periplasmatic
   Glycine [periplasm] + H+ [periplasm] <=> Glycine [cytosol] + H+ [cytosol]

191. Lactose transport via ABC system (import), periplasmatic
   ATP-energy [cytosol] + H2O [cytosol] + Lactose [periplasm] => ADP [cytosol] + H+ [cytosol] + Lactose [cytosol] + phosphate [cytosol]

192. Mannotriose (beta-1,4) diffusion extracellular to periplasm
   Mannotriose (beta-1,4) [extracellular] <=> Mannotriose (beta-1,4) [periplasm]

193. Mannotriose transport via ABC transporter, periplasmatic
   ATP-energy [cytosol] + H2O [cytosol] + Mannotriose (beta-1,4) [periplasm] => ADP [cytosol] + H+ [cytosol] + Mannotriose (beta-1,4) [cytosol] + phosphate [cytosol]

194. Galactose Transport (Uniport), periplasmatic
   D-Galactose [periplasm] <=> D-Galactose [cytosol]

195. D-Galactose Transport via Proton Symport, periplasmatic
   D-Galactose [periplasm] + 2 H+ [periplasm] => D-Galactose [cytosol] + 2 H+ [cytosol]

196. Lactulose diffusion extracellular to periplasm
   Lactulose [extracellular] <=> Lactulose [periplasm]

197. Lactulose transport via proton symport, periplasmatic
   H+ [periplasm] + Lactulose [periplasm] <=> H+ [cytosol] + Lactulose [cytosol]

198. D-serine diffusion extracellular to periplasm
   D-serine [extracellular] <=> D-serine [periplasm]

199. D_Serine transport via proton symport, periplasmatic
   H+ [periplasm] + D-serine [periplasm] <=> H+ [cytosol] + D-serine [cytosol]

200. Methanol Diffusion, periplasmatic
   Methanol [periplasm] <=> Methanol [cytosol]

201. Nicotinamide diffusion extracellular to periplasm
   Nicotinamide [extracellular] <=> Nicotinamide [periplasm]

202. Nicotinamide transport by proton symport reversible, periplasmatic
   H+ [cytosol] + Nicotinamide [cytosol] <=> H+ [periplasm] + Nicotinamide [periplasm]

203. NMN permease, periplasmatic
   NMN [periplasm] => NMN [cytosol]

204. Adenosine Transport Cnt3, periplasmatic
   Adenosine [periplasm] + H+ [periplasm] <=> Adenosine [cytosol] + H+ [cytosol]

205. Chenodeoxycholate diffusion extracellular to periplasm
   Chenodeoxycholate [extracellular] <=> Chenodeoxycholate [periplasm]

206. Bile acid transport, chenodeoxycholate, periplasmatic
   Chenodeoxycholate [periplasm] + H+ [periplasm] <=> Chenodeoxycholate [cytosol] + H+ [cytosol]

207. Cholate diffusion extracellular to periplasm
   Cholate [extracellular] <=> Cholate [periplasm]

208. Bile acid transport, cholate, periplasmatic
   Cholate [periplasm] + H+ [periplasm] <=> Cholate [cytosol] + H+ [cytosol]

209. Glycochenodeoxycholate diffusion extracellular to periplasm
   Chenodeoxycholic acid glycine conjugate [extracellular] <=> Chenodeoxycholic acid glycine conjugate [periplasm]

210. Glycocholate diffusion extracellular to periplasm
   Glycocholate [extracellular] <=> Glycocholate [periplasm]

211. Taurocholate diffusion extracellular to periplasm
   Taurocholic acid [extracellular] <=> Taurocholic acid [periplasm]

212. Taurochenodeoxycholate diffusion extracellular to periplasm
   Taurochenodeoxycholate [extracellular] <=> Taurochenodeoxycholate [periplasm]

213. N-Acetyl-5-Aminosalicylic Acid permease, periplasmatic
   N-Acetyl-5-Aminosalicylic Acid [cytosol] <=> N-Acetyl-5-Aminosalicylic Acid [periplasm]

214. N-Acetyl-5-Aminosalicylic Acid diffusion extracellular to periplasm
   N-Acetyl-5-Aminosalicylic Acid [extracellular] <=> N-Acetyl-5-Aminosalicylic Acid [periplasm]

215. N-Acetylisoniazid permease, periplasmatic
   N-Acetylisoniazid [cytosol] <=> N-Acetylisoniazid [periplasm]

216. N-Acetylisoniazid diffusion extracellular to periplasm
   N-Acetylisoniazid [extracellular] <=> N-Acetylisoniazid [periplasm]

217. Isoniazid diffusion extracellular to periplasm
   Isoniazid [extracellular] <=> Isoniazid [periplasm]

218. Isoniazid permease, periplasmatic
   Isoniazid [periplasm] <=> Isoniazid [cytosol]

219. Deoxycholic acid diffusion extracellular to periplasm
   Deoxycholic acid [extracellular] <=> Deoxycholic acid [periplasm]

220. Glycodeoxycholic Acid diffusion extracellular to periplasm
   Glycodeoxycholic Acid [extracellular] <=> Glycodeoxycholic Acid [periplasm]

221. Taurodeoxycholic acid diffusion extracellular to periplasm
   Taurodeoxycholate [extracellular] <=> Taurodeoxycholate [periplasm]

222. 7-Dehydrochenodeoxycholate diffusion extracellular to periplasm
   7-Dehydrochenodeoxycholic acid; 7oxo-3alpha-hydroxy-5beta-cholan-24-oic acid [extracellular] <=> 7-Dehydrochenodeoxycholic acid; 7oxo-3alpha-hydroxy-5beta-cholan-24-oic acid [periplasm]

223. 3alpha,12alpha-Dihydroxy-7-oxo-5beta-cholanate diffusion extracellular to periplasm
   3alpha,12alpha-Dihydroxy-7-oxo-5beta-cholanate [extracellular] <=> 3alpha,12alpha-Dihydroxy-7-oxo-5beta-cholanate [periplasm]

224. Bile acid transport, 7-Dehydrocholate, periplasmatic
   3alpha,12alpha-Dihydroxy-7-oxo-5beta-cholanate [periplasm] + H+ [periplasm] <=> 3alpha,12alpha-Dihydroxy-7-oxo-5beta-cholanate [cytosol] + H+ [cytosol]

225. L-Dopa/Dopamine antiport, periplasmatic
   L-dopa [periplasm] + Dopamine [cytosol] <=> L-dopa [cytosol] + Dopamine [periplasm]

226. Iron III transport, periplasmatic
   Fe3+ [periplasm] => Fe3+ [cytosol]

227. Glycerol-3-phosphate transport in via proton symport irreversible, periplasmatic
   Glycerol 3-phosphate [periplasm] + H+ [periplasm] => Glycerol 3-phosphate [cytosol] + H+ [cytosol]

228. Selenite diffusion extracellular to periplasm
   Selenite [extracellular] <=> Selenite [periplasm]

229. Biotin uptake via permease (reversible), periplasmatic
   Biotin [periplasm] <=> Biotin [cytosol]

230. 2-deoxyadenosine diffusion extracellular to periplasm
   2-deoxyadenosine [extracellular] <=> 2-deoxyadenosine [periplasm]

231. Deoxyadenosine transport in via proton symport reversible, periplasmatic
   2-deoxyadenosine [periplasm] + H+ [periplasm] <=> 2-deoxyadenosine [cytosol] + H+ [cytosol]

232. Deoxycytidine transport in via proton symport reversible, periplasmatic
   Deoxycytidine [periplasm] + H+ [periplasm] <=> Deoxycytidine [cytosol] + H+ [cytosol]

233. Deoxyinosine diffusion extracellular to periplasm
   Deoxyinosine [extracellular] <=> Deoxyinosine [periplasm]

234. Uridine Transport in via Proton Symport Reversible, periplasmatic
   H+ [periplasm] + Uridine [periplasm] <=> H+ [cytosol] + Uridine [cytosol]

235. L-Fucose 1-phosphate diffusion extracellular to periplasm
   L-Fucose 1-phosphate [extracellular] <=> L-Fucose 1-phosphate [periplasm]

236. Fucose 1-phosphate transport via phosphate antiport, periplasmatic
   L-Fucose 1-phosphate [periplasm] + 2 phosphate [cytosol] <=> L-Fucose 1-phosphate [cytosol] + 2 phosphate [periplasm]

237. 5-Methyltetrahydrofolate diffusion extracellular to periplasm
   5-Methyltetrahydrofolate [extracellular] <=> 5-Methyltetrahydrofolate [periplasm]

238. Folate secretion, periplasmatic
   Folate [cytosol] => Folate [periplasm]

239. Transport of Thf, Extracellular , periplasmatic
   5-Methyltetrahydrofolate [cytosol] => 5-Methyltetrahydrofolate [periplasm]

240. Tetrahydrofolate secretion, periplasmatic
   5,6,7,8-Tetrahydrofolate [cytosol] => 5,6,7,8-Tetrahydrofolate [periplasm]

241. 5,6,7,8-Tetrahydrofolate diffusion extracellular to periplasm
   5,6,7,8-Tetrahydrofolate [extracellular] <=> 5,6,7,8-Tetrahydrofolate [periplasm]

242. Guanosine Transport in via Proton Symport Reversible, periplasmatic
   Guanosine [periplasm] + H+ [periplasm] <=> Guanosine [cytosol] + H+ [cytosol]

243. Beta-glucuronidase reaction product export R406, periplasmatic
   R406 [cytosol] => R406 [periplasm]

244. 2-Oxobutanoate transport via proton symport, reversible, periplasmatic
   2-Oxobutanoate [periplasm] + H+ [periplasm] <=> 2-Oxobutanoate [cytosol] + H+ [cytosol]

245. 1-hydroxy S-ibuprofen-glucuronide diffusion extracellular to periplasm
   1-hydroxy-S-ibuprofen-glucuronide [extracellular] <=> 1-hydroxy-S-ibuprofen-glucuronide [periplasm]

246. Glucuronate transport in via proton symport (in),1-hydroxy S-ibuprofen-glucuronide, periplasmatic
   1-hydroxy-S-ibuprofen-glucuronide [periplasm] + H+ [periplasm] => 1-hydroxy-S-ibuprofen-glucuronide [cytosol] + H+ [cytosol]

247. Beta-glucuronidase reaction product export,1-hydroxy S-ibuprofen, periplasmatic
   1-hydroxy-S-ibuprofen [cytosol] => 1-hydroxy-S-ibuprofen [periplasm]

248. 1-hydroxy S-ibuprofen diffusion extracellular to periplasm
   1-hydroxy-S-ibuprofen [extracellular] <=> 1-hydroxy-S-ibuprofen [periplasm]

249. 1-OH-midazolam-glucuronide diffusion extracellular to periplasm
   1-OH-midazolam-glucuronide [extracellular] <=> 1-OH-midazolam-glucuronide [periplasm]

250. Glucuronate transport in via proton symport 1-OH-midazolam-glucuronide, periplasmatic
   1-OH-midazolam-glucuronide [periplasm] + H+ [periplasm] => 1-OH-midazolam-glucuronide [cytosol] + H+ [cytosol]

251. Beta-glucuronidase reaction product export 1-OH-midazolam, periplasmatic
   1-OH-midazolam [cytosol] => 1-OH-midazolam [periplasm]

252. 1-OH-midazolam diffusion extracellular to periplasm
   1-OH-midazolam [extracellular] <=> 1-OH-midazolam [periplasm]

253. 2-hydroxy-atorvastatin-acyl-glucuronide diffusion extracellular to periplasm
   2-hydroxy-atorvastatin-acyl-glucuronide [extracellular] <=> 2-hydroxy-atorvastatin-acyl-glucuronide [periplasm]

254. Glucuronate transport in via proton symport 2-hydroxy-atorvastatin-acyl-glucuronide, periplasmatic
   2-hydroxy-atorvastatin-acyl-glucuronide [periplasm] + H+ [periplasm] => 2-hydroxy-atorvastatin-acyl-glucuronide [cytosol] + H+ [cytosol]

255. Beta-glucuronidase reaction product export 2-hydroxy-atorvastatin-acid / ortho-hydroxy-atorvastatin acid, periplasmatic
   2-hydroxy-atorvastatin acid / ortho-hydroxy-atorvastatin acid [cytosol] => 2-hydroxy-atorvastatin acid / ortho-hydroxy-atorvastatin acid [periplasm]

256. 2-hydroxy-atorvastatin-acid / ortho-hydroxy-atorvastatin acid diffusion extracellular to periplasm
   2-hydroxy-atorvastatin acid / ortho-hydroxy-atorvastatin acid [extracellular] <=> 2-hydroxy-atorvastatin acid / ortho-hydroxy-atorvastatin acid [periplasm]

257. 2-hydroxy-atorvastatin-lactone-glucuronide diffusion extracellular to periplasm
   2-hydroxy-atorvastatin-lactone-glucuronide [extracellular] <=> 2-hydroxy-atorvastatin-lactone-glucuronide [periplasm]

258. Glucuronate transport in via proton symport 2-hydroxy-atorvastatin-lactone-glucuronide, periplasmatic
   2-hydroxy-atorvastatin-lactone-glucuronide [periplasm] + H+ [periplasm] => 2-hydroxy-atorvastatin-lactone-glucuronide [cytosol] + H+ [cytosol]

Subsystem: Transport, periplasmatic